Lysine biosynthesis in Listeria monocytogenes serotype 1/2a str. 10-1047
Subsystem of 1196190.3 (emmamglass/PATHGENN), a genome-scale metabolic model of Listeria monocytogenes serotype 1/2a str. 10-1047. It holds 12 reactions and 19 genes.
The model file names no subsystems; reactions are grouped by the subsystem or pathway that their identifiers have in BiGG, VMH, KEGG or MetaCyc, so a group may be only a fragment of its pathway.
The model names genes by KEGG entries, such as lmo:lmo1012. These are probably homologs, not this organism's own genes.

1. N6-Acetyl-LL-2,6-diaminoheptanedioate amidohydrolase, EC 3.5.1.47
   N-acetyl-LL-2,6-diaminopimelate + H2O <-> LL-2,6-Diaminopimelate + Acetate  (cytosol)
   Genes: lmo:lmo1012

2. N-Succinyl-LL-2,6-diaminoheptanedioate amidohydrolase, EC 3.5.1.18
   N-Succinyl-L-2,6-diaminopimelate + H2O <-> Succinate + LL-2,6-Diaminopimelate  (cytosol)
   Genes: skl:C7J89_02830 or lacy:A4V08_35160 or lmn:LM5578_1767 or lmn:LM5578_0310

3. DAPE, EC 5.1.1.7
   LL-2,6-Diaminopimelate <-> meso-2,6-Diaminopimelate  (cytosol)
   Genes: lmo:lmo2018

4. Udp-N-Acetylmuramoyl-L-Alanyl-D-Glutamate:(L)-Meso-2,6-Diaminoheptanedioate Gamma-Ligase (Adp-Forming), EC 6.3.2.13
   meso-2,6-Diaminopimelate + ATP + UDP-N-acetylmuramoyl-L-alanyl-D-glutamate -> UDP-N-acetylmuramoyl-L-alanyl-D-gamma-glutamyl-meso-2-6-diaminopimelate + ADP + Phosphate + H+  (cytosol)
   Genes: lmn:LM5578_2241

5. UDP-N-acetylmuramoyl-L-alanyl-D-glutamyl-meso-2,6-diaminopimeloyl-D-alanyl-D-alanine synthetase, EC 6.3.2.10, 6.3.2.15
   ATP + Ala-Ala + UDP-N-acetylmuramoyl-L-alanyl-D-gamma-glutamyl-meso-2-6-diaminopimelate <-> ADP + Phosphate + UDP-N-acetylmuramoyl-L-alanyl-D-glutamyl-6-carboxy-L-lysyl-D-alanyl- D-alanine + H+  (cytosol)
   Genes: hmo:HM1_1592 or dsf:UWK_01734 or halk:CUU95_12670 or kim:G3T16_04170 or lmn:LM5578_0935

6. DAP-decarboxylase, EC 4.1.1.20
   H+ + meso-2,6-Diaminopimelate -> L-Lysine + CO2  (cytosol)
   Genes: lmn:LM5578_2153

7. 2-Aminoadipic Aminotransferase, EC 2.6.1.39
   L-2-Aminoadipate + 2-Oxoglutarate <-> 2-Oxoadipate + L-Glutamate  (cytosol)
   Genes: lmoe:BN418_2525 or clb:Clo1100_2190

8. N-Succinyl-L-2,6-Diaminoheptanedioate:2-Oxoglutarate Amino-Transferase, EC 2.6.1.17
   2-Oxoglutarate + N-Succinyl-L-2,6-diaminopimelate <-> N-Succinyl-L-2-amino-6-oxopimelate + L-Glutamate  (cytosol)
   Genes: lmo:lmo1588

9. Acetyl-L,L-diaminopimelate aminotransferase, EC 2.6.1.-
   2-Oxoglutarate + N-acetyl-LL-2,6-diaminopimelate <-> L-Glutamate + L-2-Acetamido-6-oxopimelate  (cytosol)
   Genes: lmn:LM5578_1088

10. Acetyl-CoA:L-2,3,4,5-tetrahydrodipicolinate N2-acetyltransferase, EC 2.3.1.89
   H2O + Acetyl-CoA + tetrahydrodipicolinate <-> L-2-Acetamido-6-oxopimelate + CoA  (cytosol)
   Genes: lmo:lmo1011

11. (S)-2,3,4,5-tetrahydropyridine-2,6-dicarboxylate:NAD(P)+ oxidoreductase, EC 1.3.1.26
   tetrahydrodipicolinate + NAD <-> Dihydrodipicolinate + NADH + H+  (cytosol)
   Genes: lmo:lmo1907

12. (S)-2,3,4,5-tetrahydropyridine-2,6-dicarboxylate:NAD(P)+ oxidoreductase, EC 1.3.1.26
   NADP + tetrahydrodipicolinate <-> NADPH + H+ + Dihydrodipicolinate  (cytosol)
   Genes: lmo:lmo1907